The Consensus Genome-Scale Metabolic Model of Yeast (hongzhonglu/digital_cell_course): Citrate cycle (TCA cycle)
Organism: Saccharomyces cerevisiae S288C
17 reactions and 21 genes.

reaction | equation | compartment | EC | gene rule | PMID
r_0303: citrate to cis-aconitate(3-), cytoplasmic | citrate <=> cis-aconitate + H2O | cytoplasm | 4.2.1.3 | ACO1 [YLR304C] | 15975908
r_2305: cis-aconitate(3-) to isocitrate | cis-aconitate + H2O <=> isocitrate | cytoplasm | 4.2.1.3 | ACO1 [YLR304C] | 15975908
r_0659: isocitrate dehydrogenase (NADP) | isocitrate + NADP(+) <=> 2-oxoglutarate + CO2 + NADPH | cytoplasm | 1.1.1.42 | IDP2 [YLR174W] | 9175438
r_0452: fumarase, cytoplasmic | fumarate + H2O <=> (S)-malate | cytoplasm | 4.2.1.2 | FUM1 [YPL262W] | 11585823, 20231875
r_0714: malate dehydrogenase, cytoplasmic | (S)-malate + NAD <=> H+ + NADH + oxaloacetate | cytoplasm | 1.1.1.37 | MDH2 [YOL126C] | 11914276
r_0715: malate dehydrogenase, peroxisomal | (S)-malate + NAD <=> H+ + NADH + oxaloacetate | peroxisome | 1.1.1.37 | MDH3 [YDL078C] | 9175438
r_0301: citrate synthase, peroxisomal | acetyl-CoA + H2O + oxaloacetate => citrate + CoA + H+ | peroxisome | 2.3.3.16 | CIT2 [YCR005C] | 10587442
r_0280: cis-aconitate(3-) to isocitrate | cis-aconitate + H2O <=> isocitrate | mitochondrion | 4.2.1.3 | ACO1 [YLR304C] | 21623372
r_2131: isocitrate dehydrogenase | isocitrate + NADP(+) => 2-oxoglutarate + CO2 + NADPH | mitochondrion | 1.1.1.42 | IDP1 [YDL066W] | 1989987, 8099357
r_0832: oxoglutarate dehydrogenase (lipoamide) | 2-oxoglutarate + H+ + lipoamide => CO2 + S(8)-succinyldihydrolipoamide | mitochondrion | 1.2.4.2, 1.8.1.4, 2.3.1.61 | (KGD2 [YDR148C] and LPD1 [YFL018C] and KGD1 [YIL125W] and KGD4 [YFR049W]) or (KGD2 [YDR148C] and LPD1 [YFL018C] and KGD1 [YIL125W]) | 10224250
r_0831: oxoglutarate dehydrogenase (dihydrolipoamide S-succinyltransferase) | CoA + S(8)-succinyldihydrolipoamide => dihydrolipoamide + succinyl-CoA | mitochondrion | 1.2.4.2, 1.8.1.4, 2.3.1.61 | (KGD2 [YDR148C] and LPD1 [YFL018C] and KGD1 [YIL125W] and KGD4 [YFR049W]) or (KGD2 [YDR148C] and LPD1 [YFL018C] and KGD1 [YIL125W]) | 2178788
r_0300: citrate synthase | acetyl-CoA + H2O + oxaloacetate => citrate + CoA + H+ | mitochondrion | 2.3.3.1 | CIT1 [YNR001C] or CIT3 [YPR001W] | 9140965
r_0302: citrate to cis-aconitate(3-) | citrate <=> cis-aconitate + H2O | mitochondrion | 4.2.1.3 | ACO1 [YLR304C] | 21623372
r_0451: fumarase | fumarate + H2O <=> (S)-malate | mitochondrion | 4.2.1.2 | FUM1 [YPL262W] | 9627400
r_0713: malate dehydrogenase | (S)-malate + NAD <=> H+ + NADH + oxaloacetate | mitochondrion | 1.1.1.37 | MDH1 [YKL085W] | 9175438
r_0454: fumarate reductase | FADH2 + fumarate <=> FAD + H+ + succinate | mitochondrion | 1.3.1.6 | FRD1 [YEL047C] | 22672422, 8946166, 9587404
r_1021: succinate dehydrogenase (ubiquinone-6) | succinate + ubiquinone-6 <=> fumarate + ubiquinol-6 | mitochondrion | 1.3.5.1 | (SDH4 [YDR178W] and SDH9 [YJL045W] and SDH3 [YKL141W] and SDH2 [YLL041C]) or (SDH4 [YDR178W] and SDH3 [YKL141W] and SDH1 [YKL148C] and SDH2 [YLL041C]) or (SHH4 [YLR164W] and SDH9 [YJL045W] and SDH3 [YKL141W] and SDH2 [YLL041C]) | 9929002

Genes: ACO1, CIT1, CIT3, CIT2, FUM1, FRD1, IDP2, MDH1, MDH2, MDH3, KGD2, LPD1, KGD1, KGD4, SDH4, SDH9, SDH3, SDH2, SDH1, SHH4, IDP1